UNASSIGNED in an organism or community that the file does not name
Subsystem of reduced_model_S33 (LewisLabUCSD/iCHO3K), a genome-scale metabolic model of an organism or community that the file does not name. It holds 120 reactions and 536 genes.

1. thiosulfate cyanide transsulfurase (TSCTS)
   H+ + thiosulfate + hydrogen cyanide <=> sulfurous acid + thiocyanate  (mitochondrion)
   Genes: Tst

2. Cyanide sulfurtransferase, mitochondrial (CYANSTm), EC 2.8.1.1
   thiosulfate + hydrogen cyanide <=> H+ + sulfite + thiocyanate  (mitochondrion)
   Genes: Tst

3. oxalosuccinate carboxy-lyase (r0082), EC 1.1.1.42
   H+ + oxalatosuccinate(3-) <=> 2-oxoglutarate + co2  (cytosol)
   Genes: Idh1 or LOC100761102

4. Pyruvate dehydrogenase (lipoamide) (r0383), EC 1.2.4.1
   pyruvate + H+ + lipoamide c8h15nos2 => co2 + s-acetyldihydrolipoamide  (mitochondrion)
   Genes: Pdhx and (Pdha1 or LOC100772790) and Pdhb

5. Pyruvate dehydrogenase (dihydrolipoamide acetyltransferase) (r0555), EC 2.3.1.12, 2.3.1.168
   CoA + s-acetyldihydrolipoamide => acetyl-coa + dihydrolipoamide c8h17nos2  (mitochondrion)
   Genes: Dlat

6. Oxoglutarate dehydrogenase (dihydrolipoamide S-succinyltransferase) (r0556), EC 2.3.1.61
   succinyl-coa + dihydrolipoamide c8h17nos2 <=> CoA + s-succinyldihydrolipoamide  (mitochondrion)
   Genes: Dlst

7. 2-oxoglutarate dehydrogenase E1 component (r0620), EC 1.2.4.2
   lipoamide c8h15nos2 + 3-carboxy-1-hydroxypropyl-thpp <=> thiamine diphosphate + s-succinyldihydrolipoamide  (mitochondrion)
   Genes: Ogdh or Ogdhl or Dhtkd1

8. 2-oxoglutarate dehydrogenase E1 component (r0163), EC 1.2.4.2
   H+ + 2-oxoglutarate + thiamine diphosphate => co2 + 3-carboxy-1-hydroxypropyl-thpp  (mitochondrion)
   Genes: Ogdh or Ogdhl or Dhtkd1

9. isocitrate dehydrogenase (NAD) (r0425)
   NAD+ + isocitrate <=> H+ + NADH + oxalatosuccinate(3-)  (mitochondrion)
   Genes: Idh3a and Idh3b and Idh3g

10. oxalosuccinate carboxy-lyase (mitochondrial) (r0083), EC 1.1.1.42
   H+ + oxalatosuccinate(3-) <=> 2-oxoglutarate + co2  (mitochondrion)
   Genes: Idh2 or LOC100764431

11. 2-oxoglutarate:[dihydrolipoyllysine-residue succinyltransferase]-lipoyllysine 2-oxidoreductase (decarboxylating, acceptor-succinylating) EC:1.2.4.2 (r0384)
   H+ + 2-oxoglutarate + lipoamide c8h15nos2 => co2 + s-succinyldihydrolipoamide  (mitochondrion)
   Genes: Ogdh

12. Isocitrate:NADP+ oxidoreductase (decarboxylating) Citrate cycle (TCA cycle) EC:1.1.1.42 (r0423)
   NADP+ + isocitrate <=> H+ + NADPH + oxalatosuccinate(3-)  (mitochondrion)
   Genes: Idh1 or Idh2

13. Citrate oxaloacetate-lyase ((pro-3S)-CH2COO- -->acetate) Citrate cycle (TCA cycle) EC:4.1.3.6 (r1109)
   citrate => oxaloacetate + acetate  (mitochondrion)
   Genes: Clybl

14. Glyceraldehyde oxidoreductase (NADP), mitochondrial (r0246), EC 1.1.1.2, 1.1.1.21, 1.1.1.372
   NADP+ + glycerol => H+ + NADPH + d-glyceraldehyde  (mitochondrion)
   Genes: Akr1a1 or Akr1b1

15. Alcohol dehydrogenase (glycerol), mitochondria (r0393), EC 1.2.1.3
   h2o + NAD+ + d-glyceraldehyde => 2 H+ + NADH + d-glycerate  (mitochondrion)
   Genes: LOC100757658 or Aldh2 or Aldh1b1 or Aldh9a1 or Aldh7a1

16. ATP:(R)-glycerate 3-phosphotransferase Glycine, serine and threonine metabolism EC:2.7.1.31 (r0340)
   atp c10h12n5o13p3 + d-glycerate => H+ + adp c10h12n5o10p2 + 3-phospho-d-glycerate  (mitochondrion)
   Genes: Glyctk

17. Aconitate decarboxylase (ACOD)
   co2 + itaconate c5h4o4 <=> H+ + cis-aconitate  (mitochondrion)
   Genes: Acod1

18. 2-Amino-4-hydroxy-6-(erythro-1,2,3-trihydroxypropyl) dihydropteridine triphosphate 7,8-8,9-dihydrolase (AHDTDTDH)
   4 H+ + h2o + 2-amino-4-hydroxy-6-(erythro-1,2,3-trihydroxypropyl)dihydropteridine triphosphate <=> 2,5-diamino-6-(5-triphosphoryl-3,4-trihydroxy-2-oxopentyl)- amino-4-oxopyrimidine  (cytosol)

19. GTP 7,8-8,9-dihydrolase (GTPDHH)
   4 H+ + 2,5-diaminopyrimidine nucleoside triphosphate <=> 2,5-diamino-6-(5-triphosphoryl-3,4-trihydroxy-2-oxopentyl)- amino-4-oxopyrimidine  (cytosol)
   Genes: Ca5a or Ca5b or LOC100752607 or Ca6 or Ca9 or Ca4 or Ca14 or LOC100761433 or Ca8 or Ca7 or Ca13 or Ca1 or Ca12 or Ca3 or Ca2

20. alcohol dehydrogenase (methanol) (ALCD1), EC 1.1.1.244
   NAD+ + methanol <=> H+ + NADH + formaldehyde  (cytosol)
   Genes: LOC100767633 or LOC100756617 or LOC100760081 or LOC100767061 or Adh7 or Adh5 or Adhfe1 or LOC100773005

21. S-(hydroxymethyl)glutathione synthase (r1377)
   reduced glutathione + formaldehyde <=> s-(hydroxymethyl)glutathione(1-)  (cytosol)

22. S-(hydroxymethyl)glutathione dehydrogenase (r1378)
   NAD+ + s-(hydroxymethyl)glutathione(1-) <=> H+ + NADH + s-formylglutathione  (cytosol)
   Genes: Adh5

23. ATPase, nucleus (ATAn)
   atp c10h12n5o13p3 + h2o => H+ + adp c10h12n5o10p2 + phosphate  (nucleus)
   Genes: LOC100756717

24. ATPase (ATAx)
   h2o + atp c10h12n5o13p3 => H+ + adp c10h12n5o10p2 + phosphate  (peroxisome)
   Genes: Atad1

25. catalase A, peroxisomal (CATp), EC 1.11.1.21, 1.11.1.6
   2 hydrogen peroxide => 2 h2o + o2  (peroxisome)
   Genes: Cat

26. Deoxyhypusine Synthase (DHPS)
   spermidine + l-lysinium(1+) <=> 2 H+ + 1 3 diaminopropane c3h12n2 + deoxyhypusine  (cytosol)
   Genes: Dhps

27. DNA (cytosine-5-)-methyltransferase (DMT), EC 2.1.1.37
   s-adenosyl-l-methionine + dna cytosine <=> s-adenosyl-l-homocysteine + dna 5-methylcytosine + H+  (nucleus)
   Genes: LOC100760192 or LOC100751727

28. flavin reductase (NADPH) (FADRx2), EC 1.5.1.30, 1.5.1.45
   H+ + NADPH + FAD => NADP+ + FADH2  (cytosol)
   Genes: Blvrb or Blvra

29. NADH:ferricytochrome-b5 oxidoreductase (FCYTOB5OXRr)
   NADH + 2 ferricytochrome b5 => H+ + NAD+ + 2 ferrocytochrome b5  (endoplasmic reticulum)
   Genes: LOC100773531 or LOC100752211 or LOC100765093

30. NADPH:ferricytochrome-b5 oxidoreductase (FCYTOB5OXRyr)
   NADPH + 2 ferricytochrome b5 => H+ + NADP+ + 2 ferrocytochrome b5  (endoplasmic reticulum)
   Genes: LOC100760537

31. Transferred to 1.3.1.30 And 1.3.1.22 (HMR_2002)
   NADP+ + 5alpha-pregnane-3,20-dione <=> H+ + NADPH + prgstrn c  (cytosol)
   Genes: Srd5a1 or Srd5a2 or Srd5a3

32. Ferredoxin:NADP+ Oxidoreductase (HMR_7741)
   H+ + NADP+ + 2 reduced <=> NADPH + 2 oxidized  (mitochondrion)
   Genes: Fdxr

33. GTP:5-Hydroxy-L-Lysine O-Phosphotransferase (HMR_9801)
   gtp c10h12n5o14p3 + 5-Hydroxylysine <=> gdp c10h12n5o11p2 + 5-phosphonooxy-l-lysine  (cytosol)
   Genes: Hykk

34. Propanoate:CoA Synthase (PCS)
   atp c10h12n5o13p3 + 2 H+ + propionate (n-c3:0) => diphosphate + propinol adenylate  (cytosol)
   Genes: Acss2 or Aacs

35. Propinol adenylate:CoA ligase (AMP-forming) (r0220)
   CoA + propinol adenylate <=> amp c10h12n5o7p + 2 H+ + propanoyl-coa  (cytosol)
   Genes: Acss2 or Aacs

36. Propanoate:CoA Synthase, mitochondrial (PCSm)
   2 H+ + atp c10h12n5o13p3 + propionate (n-c3:0) => diphosphate + propinol adenylate  (mitochondrion)
   Genes: Acss2 or Aacs

37. Propinol adenylate:CoA ligase (AMP-forming) (r0221)
   CoA + propinol adenylate <=> 2 H+ + propanoyl-coa + amp c10h12n5o7p  (mitochondrion)
   Genes: Acss2 or Aacs

38. Propanoyl Coenzyme A: (Acceptor) 2, 3-Oxidoreductase (r0683)
   ubiquinone-10 + propanoyl-coa => ubiquinol-10 + acryloyl-coa(4-)  (mitochondrion)
   Genes: Acadm

39. inorganic triphosphatase (PPA2), EC 3.6.1.25
   h2o + inorganic triphosphate => H+ + diphosphate + phosphate  (cytosol)

40. inorganic diphosphatase, endoplasmic reticulum (PPAer), EC 3.6.1.1
   h2o + diphosphate => H+ + 2 phosphate  (endoplasmic reticulum)
   Genes: G6pc2 or G6pc3 or G6pc1

41. inorganic diphosphatase, nuclear (PPAn), EC 3.6.1.1
   h2o + diphosphate => H+ + 2 phosphate  (nucleus)
   Genes: Lhpp

42. Peroxidase (multiple substrates) (PRDX), EC 1.11.1.21, 1.11.1.6, 1.11.1.7
   hydrogen peroxide + methanol => 2 h2o + formaldehyde  (cytosol)
   Genes: Prdx6 or Epx

43. R group phosphotase 1 (R_group_phosphotase_1)
   atp c10h12n5o13p3 + CoA + rtotal c => amp c10h12n5o7p + diphosphate + rtotalcoa c  (cytosol)

44. R group phosphotase 3 (R_group_phosphotase_3)
   atp c10h12n5o13p3 + CoA + r total 3 position => amp c10h12n5o7p + diphosphate + rtotal3coa c  (cytosol)

45. Succinyl Coenzyme A:Glycine C-Succinyl-Transferase (Decarboxylating) (r0196)
   glycine + succinyl-coa <=> CoA + 2-amino-3-oxoadipate  (mitochondrion)
   Genes: Alas1 or Alas2

46. Succinyl Coenzyme A:Glycine C-Succinyl-Transferase (Decarboxylating) (r0517)
   H+ + 2-amino-3-oxoadipate <=> co2 + 5-amino-4-oxopentanoate  (mitochondrion)
   Genes: Alas1 or Alas2

47. citrate hydro-lyase Citrate cycle (TCA cycle) / Glyoxylate and dicarboxylate metabolism EC:4.2.1.4 (r0317)
   citrate <=> h2o + cis-aconitate(3-); (1z)-prop-1-ene-1,2,3-tricarboxylat  (mitochondrion)
   Genes: Aco2 or Aco1

48. isocitrate hydro-lyase Citrate cycle (TCA cycle) / Glyoxylate and dicarboxylate metabolism EC:4.2.1.3 (r0426)
   isocitrate <=> h2o + cis-aconitate(3-); (1z)-prop-1-ene-1,2,3-tricarboxylat  (mitochondrion)
   Genes: Aco2 or Aco1

49. Propanoate:CoA ligase (AMP-forming) Propanoate metabolism EC:6.2.1.1 EC:6.2.1.17 (r0318)
   atp c10h12n5o13p3 + 2 H+ + propionate (n-c3:0) => diphosphate + propinol adenylate  (cytosol)
   Genes: Acss3 or Acss2 or Acss1

50. Propanoate:CoA ligase (AMP-forming) Propanoate metabolism EC:6.2.1.1 EC:6.2.1.17 (r0319)
   2 H+ + atp c10h12n5o13p3 + propionate (n-c3:0) => diphosphate + propinol adenylate  (mitochondrion)
   Genes: Acss3 or Acss2 or Acss1

51. Lactose 6-phosphate galactohydrolase (r0380)
   h2o + lactose-6p <=> phosphate + lactose c12h22o11  (extracellular space)
   Genes: Glb1

52. Alcohol dehydrogenase (glycerol) (r0392)
   h2o + NAD+ + d-glyceraldehyde => 2 H+ + NADH + d-glycerate  (cytosol)
   Genes: LOC100757658 or Aldh2 or Aldh1b1 or Aldh9a1 or Aldh7a1

53. Phosphofructokinase (s7p) (r0408)
   atp c10h12n5o13p3 + sedoheptulose 7-phosphate => H+ + adp c10h12n5o10p2 + sedoheptulose 1,7-bisphosphate(4-)  (cytosol)
   Genes: Pfkp or Pfkl or Pfkm

54. Sedoheptulose 1,7-bisphosphate:D-glyceraldehyde-3-phosphate-lyase (r0407)
   sedoheptulose 1,7-bisphosphate(4-) <=> dihydroxyacetone phosphate + d-erythrose 4-phosphate  (cytosol)
   Genes: Aldoa or Aldob or Aldoc

55. Phosphofructokinase (s7p:UTP) (r0409)
   Uridine 5'-triphosphate + sedoheptulose 7-phosphate => H+ + udp c9h11n2o12p2 + sedoheptulose 1,7-bisphosphate(4-)  (cytosol)
   Genes: Pfkp or Pfkl or Pfkm

56. Isocitrate:NADP+ oxidoreductase (decarboxylating) Citrate cycle (TCA cycle) EC:1.1.1.42 (r0424)
   isocitrate + NADP+ <=> H+ + NADPH + oxalatosuccinate(3-)  (peroxisome)
   Genes: Idh1 or Idh2

57. oxalosuccinate carboxy-lyase (peroxisomal) (r0084), EC 1.1.1.42
   H+ + oxalatosuccinate(3-) <=> 2-oxoglutarate + co2  (peroxisome)
   Genes: Idh1 or LOC100761102

58. Aldehyde:NADP+ oxidoreductase Phenylalanine metabolism EC:1.2.1.5 (r0548), EC 1.2.1.19
   h2o + NADP+ + phenylacetaldehyde <=> 2 H+ + NADPH + phenylacetic acid  (mitochondrion)
   Genes: Aldh1b1 or Aldh2 or Aldh4a1 or Aldh5a1 or Aldh6a1 or LOC100755596 or LOC100757371 or Aldh1a3

59. Aldehyde dehydrogenase (phenylacetaldehyde, NAD) (r0546), EC 1.2.1.39, 1.2.1.5
   h2o + NAD+ + phenylacetaldehyde <=> 2 H+ + NADH + phenylacetic acid  (mitochondrion)
   Genes: Aldh1a3 or LOC100755596 or LOC100761706 or LOC100768654 or LOC100757658 or LOC100757371 or LOC100768367 or Aldh7a1 or Aldh9a1 or Aldh3b2 or Aldh1a2 or LOC100756470 or Aldh8a1

60. Galactosylglycerol galactohydrolase (r0627), EC 3.2.1.22
   h2o + galactosylglycerol <=> d-galactose + glycerol  (extracellular space)
   Genes: Gla

61. D-Galactosyl-N-acetyl-D-galactosaminyl-(N-acetylneuraminyl)-D- galactosyl-D-glucosylceramide galactohydrolase EC:3.2.1.23 (r1411)
   h2o + gm1-pool <=> d-galactose + gm2-pool  (extracellular space)
   Genes: Glb1

62. (5-Glutamyl)-peptide:amino-acid 5-glutamyltransferase (r0648), EC 2.3.2.2
   H+ + l-glutamate(1-) + 3-Cyano-L-alanine <=> h2o + gamma-glutamyl-beta-cyanoalanine  (extracellular space)
   Genes: Ggt1 or Ggt5 or Ggt6 or Ggt7

63. (5-Glutamyl)-peptide:amino-acid 5-glutamyltransferase (r0649), EC 2.3.2.2
   H+ + l-glutamate(1-) + 3-Cyano-L-alanine <=> co2 + h2o + gamma-glutamyl-3-aminopropiononitrile  (extracellular space)
   Genes: Ggt1 or Ggt5 or Ggt6 or Ggt7

64. 3-Ketolactose galactohydrolase (r0737), EC 3.2.1.23
   h2o + 3-ketolactose <=> d-glucose + 3-keto-beta-d-galactose  (extracellular space)
   Genes: Glb1

65. 3,4-Dihydroxymandelaldehyde:NAD+ oxidoreductase Tyrosine metabolism EC:1.2.1.5 (r0752)
   h2o + NAD+ + 3,4-dihydroxymandelaldehyde <=> 2 H+ + NADH + 3,4-dihydroxymandelate  (mitochondrion)
   Genes: Aldh2 or LOC100757371 or Aldh1b1 or LOC100755596 or Aldh1a3

66. 3,4-Dihydroxymandelaldehyde:NADP+ oxidoreductase Tyrosine metabolism EC:1.2.1.5 (r0753)
   h2o + NADP+ + 3,4-dihydroxymandelaldehyde <=> 2 H+ + NADPH + 3,4-dihydroxymandelate  (mitochondrion)
   Genes: LOC100755596 or LOC100757371 or Aldh3b2 or Aldh1a3

67. 3-Methoxy-4-hydroxyphenylacetaldehyde:NAD+ oxidoreductase (r0754), EC 1.2.1.5
   h2o + NAD+ + 3-methoxy-4-hydroxyphenylacetaldehyde <=> 2 H+ + NADH + homovanillate  (mitochondrion)
   Genes: LOC100755596 or LOC100757371 or Aldh3b2 or Aldh1a3

68. 3-Methoxy-4-hydroxyphenylacetaldehyde:NADP+ oxidoreductase Tyrosine metabolism EC:1.2.1.5 (r0755)
   h2o + NADP+ + 3-methoxy-4-hydroxyphenylacetaldehyde <=> 2 H+ + NADPH + homovanillate  (mitochondrion)
   Genes: Aldh2 or LOC100757371 or Aldh1b1 or LOC100755596 or Aldh1a3

69. 3-Methoxy-4-hydroxyphenylglycolaldehyde:NAD+ oxidoreductase Tyrosine metabolism EC:1.2.1.5 (r0756)
   h2o + NAD+ + 3-methoxy-4-hydroxyphenylglycolaldehyde <=> 2 H+ + NADH + 3-methoxy-4-hydroxymandelate  (mitochondrion)
   Genes: Aldh2 or LOC100757371 or Aldh1b1 or LOC100755596 or Aldh1a3

70. 3-Methoxy-4-hydroxyphenylglycolaldehyde:NADP+ oxidoreductase Tyrosine metabolism EC:1.2.1.5 (r0757)
   h2o + NADP+ + 3-methoxy-4-hydroxyphenylglycolaldehyde <=> 2 H+ + NADPH + 3-methoxy-4-hydroxymandelate  (mitochondrion)
   Genes: Aldh2 or LOC100757371 or Aldh1b1 or LOC100755596 or Aldh1a3

71. Uroporphyrinogen decarboxylase (uroporphyrinogen I) (r0774)
   4 H+ + uroporphyrinogen i(8-) => 4 co2 + coproporphyrinogen i  (extracellular space)
   Genes: Urod

72. Formamidopyrimidine nucleoside triphosphate 7,8-8,9-dihydrolase (r0775), EC 3.5.4.16
   h2o + formamidopyrimidine nucleoside triphosphate <=> 5 H+ + formate + 2,5-diaminopyrimidine nucleoside triphosphate  (cytosol)
   Genes: Gch1

73. 3-Hydroxy-2-Methylpropanoyl Coenzyme A Hydrolase (r0779)
   h2o + 3-hydroxyisobutyryl coenzyme a => CoA + H+ + 3-hydroxy-2-methylpropanoate  (mitochondrion)
   Genes: Hibch

74. Acyl-CoA Oxidase (r1446)
   ubiquinone-10 + butanoyl-coa => ubiquinol-10 + crotonoyl-coa  (mitochondrion)
   Genes: Acox3 or Acox1

75. L-Proline: (Acceptor) Oxidoreductase (r1453)
   l-proline + ubiquinol-10 <=> 5 H+ + 1-pyrroline-5-carboxylate + ubiquinone-10  (mitochondrion)
   Genes: Prodh

76. D-Ribulokinase (RBTLP)
   atp c10h12n5o13p3 + ribitol => H+ + adp c10h12n5o10p2 + d-ribitol 5-phosphate  (cytosol)
   Genes: Fggy

77. RE0383 (RE0383C)
   NADP+ + l-gulonate <=> H+ + NADPH + d-glucuronate  (cytosol)
   Genes: Akr1a1 or Akr1b1

78. RE0702 (RE0702C)
   H+ + hydrogen peroxide + thiocyanate <=> h2o + hypothiocyanite  (cytosol)
   Genes: Lpo

79. RE0702 (RE0702E)
   H+ + hydrogen peroxide + thiocyanate <=> h2o + hypothiocyanite  (extracellular space)
   Genes: Lpo or Epx

80. RE2154 (RE2154C), EC 1.1
   H+ + NADH + 5alpha-pregnane-3,20-dione <=> NAD+ + allopregnanolone  (cytosol)

81. RE2155 (RE2155C)
   H+ + NADH + o2 + allopregnanolone => h2o + NAD+ + 21-hydroxyallopregnanolone  (cytosol)

82. RE2513 (RE2513C), EC 1.11.2.2
   H+ + hydrogen peroxide + chloride <=> h2o + hypochlorous acid  (cytosol)
   Genes: Tpo or Prdx6

83. RE2541 (RE2541L)
   h2o + gama-cehc-glucuronide <=> H+ + d-glucuronate + gama-carboxyethyl-hydroxychroman  (lysosome)
   Genes: Gusb

84. RE3381 (RE3381L)
   h2o + alpha-cehc-glucuronide <=> H+ + d-glucuronate + alpha-Cehc  (lysosome)
   Genes: Gusb

85. NAD(P)H quinone dehydrogenase 1 (TRDR2)
   H+ + NADPH + ubiquinone-10 => NADP+ + ubiquinol-10  (cytosol)
   Genes: Txnrd1 or Nqo1

86. NAD(P)H quinone dehydrogenase 2 (TRDR3)
   H+ + NADH + ubiquinone-10 => NAD+ + ubiquinol-10  (cytosol)
   Genes: Txnrd1 or Nqo1

87. 2-Oxoadipate:lipoamde 2-oxidoreductase(decarboxylating and acceptor-succinylating) (r0451), EC 1.2.4.2
   H+ + lipoamide c8h15nos2 + 2 oxoadipate c6h6o5 => co2 + s-glutaryldihydrolipoamide  (mitochondrion)
   Genes: Ogdh or Ogdhl or Dhtkd1

88. Glutaryl-CoA:dihydrolipoamide S-succinyltransferase Lysine degradation EC:2.3.1.61 (r0557)
   CoA + s-glutaryldihydrolipoamide => dihydrolipoamide c8h17nos2 + glutaryl coenzyme a  (mitochondrion)
   Genes: Dlst

89. (S)-Methylmalonate semialdehyde:NAD+ oxidoreductase (r0642), EC 1.2.1.3
   h2o + NAD+ + 2-methyl-3-oxopropanoate <=> 2 H+ + NADH + methylmalonate  (cytosol)
   Genes: LOC100757658 or Aldh2 or Aldh1b1 or Aldh9a1 or Aldh7a1

90. (S)-Methylmalonate semialdehyde:oxygen oxidoreductase (r0644), EC 1.2.3.1
   h2o + o2 + 2-methyl-3-oxopropanoate => H+ + hydrogen peroxide + methylmalonate  (cytosol)
   Genes: LOC100765484 or LOC113830655

91. Spontaneous reaction (r0795)
   h2o + hydroxidodioxidosulfidosulfate(1-) => 2 H+ + sulfate + hydrosulfide  (cytosol)

92. [Pyruvate Dehydrogenase (Lipoamide)]-Phosphate Phosphohydrolase (HMR_9516)
   h2o + [pyruvate dehydrogenase (acetyl-transferring)] phosphate => phosphate + [pyruvate dehydrogenase (acetyl-transferring)]  (cytosol)
   Genes: Pdp1 or Pdp2

93. ATP:[Pyruvate Dehydrogenase (Lipoamide)] Phosphotransferase (HMR_9517)
   atp c10h12n5o13p3 + [pyruvate dehydrogenase (acetyl-transferring)] => H+ + adp c10h12n5o10p2 + [pyruvate dehydrogenase (acetyl-transferring)] phosphate  (cytosol)
   Genes: Pdk4 or Pdk2 or Pdk3 or Pdk1

94. Non-Specific Serine/Threonine Protein Kinase (HMR_9577)
   atp c10h12n5o13p3 + protein => adp c10h12n5o10p2 + phosphoprotein  (cytosol)
   Genes: Camkk1 or Prkar2b or Map3k14 or Map3k9 or Cdkl3 or Mark4 or Cdkl5 or Camk1g or Dyrk4 or Map4k3 or Clk1 or Prkch or Vrk2 or Map2k3 or Dapk2 or Trio or Mapk9 or Eif2ak2 or Cdk14 or Camk2b or Riok2 or Cdk17 or Wnk1 or Hipk2 or Pkn2 or Map2k4 or Slk or Prkcq or Cdk13 or LOC100756860 or Rock1 or Mast4 or Mapk6 or Tesk2 or Csnk2a2 or Map4k4 or LOC100773612 or Myo3b or Prkaca or Rps6ka6 or Speg or Mark2 or Stk10 or Map3k13 or Nuak1 or Mark3 or Map2k7 or Pak3 or Araf or Mok or Stk17b or Ulk2 or Map3k4 or Mast2 or Eif2ak1 or Nlk or Aurka or Mapkapk5 or Irak3 or Map3k20 or Trpm7 or Map3k1 or LOC100757928 or Srpk1 or Cdc7 or Mast3 or Mknk2 or Mapk1 or Cdkl1 or Vrk1 or Rps6ka5 or Sgk2 or Stk4 or Csnk2a1 or Pak5 or Riok3 or Pim2 or Cdk16 or Stk24 or Mapk3 or Sgk3 or Ripk2 or Ikbkb or Stk3 or Map4k1 or Dmpk or Vrk3 or Aurkc or Dyrk1b or Akt2 or Prkd2 or Mast1 or Cdk6 or Prkag2 or Limk1 or Tgfbr1 or Tesk1 or Mapk8 or Bmpr1a or Map3k8 or Prkar1a or LOC100771767 or LOC100754361 or Hipk3 or Camkk2 or Mak or Mapk14 or Stk38 or Cilk1 or Prpf4b or Ttk or Cert1 or Clk4 or Csnk1a1 or Prkar2a or Mapkapk3 or Acvr2b or Nek4 or Acvr1 or Stk16 or Pask or Stk25 or Prkd3 or Aak1 or Mark1 or Akt3 or Cdk18 or Nek2 or Rps6ka1 or Stk11 or Sgk1 or Trpm6 or Nek6 or Nek9 or Mastl or Acvr2a or Cit or Pkn1 or Cdk2 or Acvr1c or Riok1 or Gtf2f1 or Stk35 or Wnk4 or Prkcg or Map2k2 or Dyrk2 or Pkmyt1 or Eif2ak4 or Ripk3 or Prkcsh or Stk33 or Pak4 or Map3k10 or Pnck or Lats1 or Prkab2 or Raf1 or Prkaa1 or Cdk8 or Dstyk or Dclk1 or Csnk1g2 or Cdk7 or Irak2 or Camk1 or Rock2 or Ern2 or Stk26 or Taok3 or Srpk2 or Map3k7 or Amhr2 or Acvr1b or Nek3 or Rps6kc1 or Cdk9 or Prpf4 or Ripk1 or Nek1 or Map2k5 or LOC100758984 or Cdk15 or LOC100774629 or Cdkl2 or Acvrl1 or Map3k12 or Tssk4 or Pdpk1 or Mink1 or Csnk1d or Mapk4 or Hunk or Akt1 or Plk4 or Map3k6 or Prkacb or Ikbke or Dyrk3 or Map3k21 or Cdc42bpa or Plk2 or Mylk4 or Tlk2 or Cask or Taf1 or Camk2g or Pak1 or LOC100754226 or Chek1 or Taok2 or Lats2 or Csnk1g3 or Nek7 or Uhmk1 or Camk4 or Stk32b or Prkca or Lrrk1 or Tnik or Cdk19 or Cdk20 or Mapk13 or LOC100754771 or Smg1 or Dyrk1a or Braf or Pink1 or Pskh1 or LOC100757073 or LOC100757365 or Pkn3 or Taok1 or Sik3 or Nek8 or Rps6ka4 or Prkaa2 or Tssk3 or Mapkapk2 or Hipk1 or Stk36 or Tgfbr2 or Nuak2 or Prkci or Snrk or Prkcd or Cdk5 or Fastk or Wnk2 or Melk or Stk32c or Ilk or Wee1 or Mapk7 or Prkcb or Plk1 or Cdk12 or Dapk3 or Ulk4 or Map4k2 or Pbk or Mlkl or Stk32a or Bub1 or Map3k2 or Sik2 or Cdk1 or Dclk2 or Prkce or Cdc42bpg or Eif2ak3 or Mos or Map3k11 or Plk3 or Brsk2 or Atr or Rps6kb2 or Clk2 or Ulk1 or Rps6ka3 or Ern1 or Gak or Aurkb or Clk3 or Pak2 or Map3k15 or Mapk15 or Aatk or Limk2 or Camk1d or Ripk4 or LOC100770091 or Chek2 or Prkx or Irak1 or Prkd1 or Srpk3 or Cdk10 or Mapk11 or Bcr or Mapk12 or Prkar1b or Sbk1 or Stk31 or Pik3r4 or Wnk3 or Dapk1 or Nek5 or Map3k5 or Irak4 or Pim3 or Tlk1 or Stk39 or Cdc42bpb or Map3k3 or Bmpr2 or Stk19 or Csnk2b or Cdkl4 or Tssk2 or Stk38l or Tssk1b or Chuk or LOC100766643 or Wee2 or LOC100773089 or Cdk3

95. Phosphoprotein Phosphohydrolase (HMR_9578)
   h2o + phosphoprotein => phosphate + protein  (cytosol)
   Genes: LOC100761879 or Phlpp2 or Ctdp1 or Ppp2r3a or Ppp2r2c or LOC100760949 or Dusp12 or Phlpp1 or Ssh1 or Ppef1 or Ppm1f or Cdkn3 or Ppm1a or Ppp2cb or Ppp3cb or Ptpmt1 or Dusp16 or Epm2a or Dusp22 or Ppm1g or Ppp6c or Ppp1r3c or Dusp1 or Dusp4 or Ppp3cc or Rpap2 or Styxl1 or Dusp9 or Ppp1r1b or Ilkap or Dusp26 or Ppp1r1a or Ppp2r1b or Ppm1b or Dusp5 or LOC100752571 or Dusp6 or Ssh2 or Dusp10 or Dusp11 or Ctdsp1 or Ctdspl or Dusp15 or Ppp4c or Ppp1r3a or Ppp2r2b or Dusp2 or Dusp23 or Dusp14 or Dusp19 or Ppm1k or Dusp7 or Ppm1m or Ublcp1 or Dusp18 or Ppm1d or Ppp1ca or Ssh3 or Ppm1e or Ctdsp2 or Ppp1r2 or Dusp8 or Dusp28 or Dusp29 or LOC100755361 or Styxl2 or Ppp1cb or Ppp3r1 or Ppp2r2a or Pgam5

96. NADH:Ferricytochrome-B5 Oxidoreductase (r0023)
   NADH + 2 ferricytochrome b5 => H+ + NAD+ + 2 ferrocytochrome b5  (cytosol)
   Genes: LOC100773531 or LOC100752211 or LOC100765093

97. Steroyl Coenzyme A, Hydrogen-Donor:Oxygen Oxidoreductase Polyunsaturated Fatty Acid Biosynthesis (r0511)
   2 H+ + o2 + stearoyl-coa (n-c18:0coa) + 2 ferrocytochrome b5 => 2 h2o + octadecenoyl-coa (n-c18:1coa) + 2 ferricytochrome b5  (cytosol)
   Genes: LOC100750890 or Scd5

98. Acetyl adenylate:CoA ligase (AMP-forming) Pyruvate metabolism EC:6.2.1.1 (r0068)
   CoA + acetyl adenylate => amp c10h12n5o7p + H+ + acetyl-coa  (cytosol)
   Genes: Acss2 or Acss1

99. sialate O-acetyltransferase (SIAOACET)
   H+ + acetyl-coa + n-acetylneuraminate => CoA + n-acetyl-7-o-acetylneuraminate  (cytosol)
   Genes: Casd1

100. N-Acyl-O-Acetylneuraminate O-Acetylesterase (SIAACTE)
   h2o + n-acetyl-7-o-acetylneuraminate => 2 H+ + acetate + n-acetylneuraminate  (cytosol)
   Genes: Siae

101. Acetate:CoA ligase (AMP-forming) Pyruvate metabolism EC:6.2.1.1 (r0097)
   atp c10h12n5o13p3 + H+ + acetate => diphosphate + acetyl adenylate  (cytosol)
   Genes: Acss2 or Acss1

102. EC:2.3.1.26 (r1164)
   chsterol c + palmitoyl-coa (n-c16:0coa) => CoA + cholesterol-ester-palm  (endoplasmic reticulum)
   Genes: Soat1 or Soat2

103. EC:3.1.1.13 (r1172)
   h2o + cholesterol-ester-palm => H+ + chsterol c + hexadecanoate (n-c16:0)  (endoplasmic reticulum)
   Genes: Lipa or Cel

104. EC:2.3.1.26 (r1165)
   chsterol c + trans-hexadec-2-enoyl-coa => CoA + cholesterol-ester-palmn  (endoplasmic reticulum)
   Genes: Soat1 or Soat2

105. EC:3.1.1.13 (r1174)
   h2o + cholesterol-ester-palmn => H+ + chsterol c + hexadecenoate (n-c16:1)  (endoplasmic reticulum)
   Genes: Lipa or Cel or Soat1 or Soat2

106. Sterol O-Acyltransferase (r1166)
   chsterol c + stearoyl-coa (n-c18:0coa) => CoA + cholest-5-en-3beta-yl octadecanoate  (endoplasmic reticulum)
   Genes: Soat1 or Soat2

107. Sterol Esterase (r1175)
   h2o + cholest-5-en-3beta-yl octadecanoate => H+ + chsterol c + octadecanoate (n-c18:0)  (endoplasmic reticulum)
   Genes: Lipa or Cel

108. EC:2.3.1.26 (r1167)
   chsterol c + octadecenoyl-coa (n-c18:1coa) => CoA + cholesterol-ester-ol  (endoplasmic reticulum)
   Genes: Soat1 or Soat2

109. EC:3.1.1.13 (r1177)
   h2o + cholesterol-ester-ol => H+ + chsterol c + octadecenoate (n-c18:1)  (endoplasmic reticulum)
   Genes: Soat1 or Soat2 or Lipa or Cel

110. EC:2.3.1.26 (r1168)
   chsterol c + linoleic coenzyme a => CoA + Cholesteryl linoleate  (endoplasmic reticulum)
   Genes: Soat1 or Soat2

111. EC:3.1.1.13 (r1179)
   h2o + Cholesteryl linoleate => H+ + chsterol c + Linoleic Acid  (endoplasmic reticulum)
   Genes: Soat1 or Soat2 or Lipa or Cel

112. EC:2.3.1.26 (r1169)
   chsterol c + gamma-linolenoyl-coa => CoA + cholesterol-ester-ala  (endoplasmic reticulum)
   Genes: Soat1 or Soat2

113. EC:3.1.1.13 (r1181)
   h2o + cholesterol-ester-ala => H+ + chsterol c + alpha-linolenic acid, c18:3, n-3  (endoplasmic reticulum)
   Genes: Soat1 or Soat2 or Lipa or Cel

114. EC:2.3.1.26 (r1170)
   chsterol c + gamma-linolenoyl-coa => CoA + cholesterol-ester-gla  (endoplasmic reticulum)
   Genes: Soat1 or Soat2

115. EC:3.1.1.13 (r1182)
   h2o + cholesterol-ester-gla => H+ + chsterol c + gamma-linolenic acid  (endoplasmic reticulum)
   Genes: Soat1 or Soat2 or Lipa or Cel

116. EC:2.3.1.26 (r1171)
   chsterol c + c20:4-coa => CoA + cholesteryl arachidonate, cholesterol-ester (20:4, delta 5,8,11,14)  (endoplasmic reticulum)
   Genes: Soat1 or Soat2

117. EC:3.1.1.13 (r1183)
   h2o + cholesteryl arachidonate, cholesterol-ester (20:4, delta 5,8,11,14) => H+ + chsterol c + arachidonic acid  (endoplasmic reticulum)
   Genes: Soat1 or Soat2 or Lipa or Cel

118. EC:2.3.1.26 (SOAT3)
   chsterol c + 9-octadecenoyl-coa; cis-9-octadecenoyl-coa => CoA + cholesterol-ester-ol  (endoplasmic reticulum)
   Genes: Soat1 or Soat2

119. 2-Deoxyuridine 5-Diphosphate:Oxidized-Thioredoxin 2-Oxidoreductase (r1431)
   h2o + dadp c10h12n5o9p2 + oxidized thioredoxin => adp c10h12n5o10p2 + reduced thioredoxin  (mitochondrion)
   Genes: Rrm2b and Rrm1 and Rrm2

120. NADPH:Oxidized-Thioredoxin Oxidoreductase (r1433)
   NADP+ + reduced thioredoxin => H+ + NADPH + oxidized thioredoxin  (mitochondrion)
   Genes: Txnrd2 or Txnrd1